One subsystem of filtered-Reactions.tbl (DriesClose/Validation-PaRMMoSaHN), a genome-scale metabolic model of an organism or community that the file does not name: 16 reactions and 8 genes.

1. Adenosine aminohydrolase, EC 3.5.4.4
   H+ + H2O + Adenosine → NH3 + Inosine  (cytosol)
   Genes: OCPOBL_11065 or OCPOBL_15875

2. inosine:phosphate alpha-D-ribosyltransferase, EC 2.4.2.1
   Phosphate + Inosine ⇌ Ribose 1-phosphate + HYXN  (cytosol)
   Genes: OCPOBL_14015 or OCPOBL_15865

3. Deoxyinosine:orthophosphate ribosyltransferase, EC 2.4.2.1
   Phosphate + Deoxyinosine ⇌ HYXN + deoxyribose-1-phosphate  (cytosol)
   Genes: OCPOBL_14015 or OCPOBL_15865

4. Deoxyguanosine:orthophosphate ribosyltransferase, EC 2.4.2.1
   Phosphate + Deoxyguanosine ⇌ Guanine + deoxyribose-1-phosphate  (cytosol)
   Genes: OCPOBL_14015 or OCPOBL_15865

5. guanosine:phosphate alpha-D-ribosyltransferase, EC 2.4.2.1
   Phosphate + Guanosine ⇌ Ribose 1-phosphate + Guanine  (cytosol)
   Genes: OCPOBL_14015 or OCPOBL_15865

6. D-Ribose 1,5-phosphomutase, EC 5.4.2.7, 2.7.5.6
   Ribose 1-phosphate ⇌ ribose-5-phosphate  (cytosol)
   Genes: OCPOBL_01115 or OCPOBL_11070 or OCPOBL_15870 or OCPOBL_27565

7. Adenosine:phosphate alpha-D-ribosyltransferase, EC 2.4.2.1
   Phosphate + Adenosine ⇌ Adenine + Ribose 1-phosphate  (cytosol)
   Genes: OCPOBL_14015 or OCPOBL_15865

8. Deoxyadenosine:orthophosphate ribosyltransferase, EC 2.4.2.1
   Phosphate + Deoxyadenosine ⇌ Adenine + deoxyribose-1-phosphate  (cytosol)
   Genes: OCPOBL_14015 or OCPOBL_15865

9. deoxyuridine:orthophosphate 2-deoxy-D-ribosyltransferase, EC 2.4.2.1
   Phosphate + Deoxyuridine ⇌ Uracil + deoxyribose-1-phosphate  (cytosol)
   Genes: OCPOBL_14015 or OCPOBL_15865

10. 2-Deoxy-D-ribose 1-phosphate 1,5-phosphomutase, EC 5.4.2.7, 2.7.5.6
   deoxyribose-1-phosphate ⇌ deoxyribose-5-phosphate  (cytosol)
   Genes: OCPOBL_01115 or OCPOBL_11070 or OCPOBL_15870

11. purine-nucleoside:phosphate ribosyltransferase, EC 2.4.2.1
   Phosphate + Nebularine ⇌ Ribose 1-phosphate + Purine  (cytosol)
   Genes: OCPOBL_14015 or OCPOBL_15865

12. D-Ribose 1,5-phosphomutase, EC 5.4.2.7, 2.7.5.6
   Ribose 1-phosphate ⇌ alpha-D-Ribose 5-phosphate  (cytosol)
   Genes: OCPOBL_01115 or OCPOBL_11070 or OCPOBL_15870 or OCPOBL_27565

13. N-Ribosylnicotinamide:orthophosphate ribosyltransferase, EC 2.4.2.1
   Phosphate + N-Ribosylnicotinamide → H+ + Ribose 1-phosphate + Nicotinamide  (cytosol)
   Genes: OCPOBL_14015 or OCPOBL_15865

14. Nicotinate D-ribonucleoside:orthophosphate ribosyltransferase, EC 2.4.2.1
   Phosphate + Nicotinate D-ribonucleoside → H+ + Ribose 1-phosphate + Niacin  (cytosol)
   Genes: OCPOBL_14015 or OCPOBL_15865

15. Xanthosine:orthophosphate ribosyltransferase, EC 2.4.2.1
   Phosphate + Xanthosine → Ribose 1-phosphate + XAN  (cytosol)
   Genes: OCPOBL_14015 or OCPOBL_15865

16. Deoxyadenosine aminohydrolase, EC 3.5.4.4
   H+ + H2O + Deoxyadenosine → NH3 + Deoxyinosine  (cytosol)
   Genes: OCPOBL_11065 or OCPOBL_15875

Subsystem: purine ribonucleosides degradation